A KEGG organism pathway
Organism: Erwinia pyrifoliae Ep1/96 (Prokaryotes > Bacteria > Enterobacteria > Erwinia)
Genes are placed on KEGG's reference pathway by orthology. The organism may not use every step.

## Genes
- folA (EpC_07080): Dihydrofolate reductase [K00287; EC 1.5.1.3]
- thyA (EpC_28730): Thymidylate synthase [K00560; EC 2.1.1.45]
- glyA (EpC_10220): Serine hydroxymethyltransferase [K00600; EC 2.1.2.1]
- EpC_29490: 5,10-methenyltetrahydrofolate synthetase [K01934; EC 6.3.3.2]

This pathway is Folate transport and metabolism - Erwinia pyrifoliae Ep1/96.
KEGG pathway epy04981
Class: Organismal Systems > Digestive system
